beta-Alanine metabolism in Mus musculus
Subsystem of Path2Models BMID000000141688, a genome-scale metabolic model of Mus musculus. It holds 23 reactions and 44 genes.
The model assigns no subsystems; reactions are grouped by the KEGG pathway of their KEGG reaction, so a group may be only a fragment of its pathway. Arrows are two-way because the pipeline did not curate directions.

1. 5,6-Dihydrouracil:NADP+ oxidoreductase, EC 1.3.1.1, 1.3.1.2
   H(+) + uracil + NADPH <-> NADP(+) + 5,6-dihydrouracil  (intracellular)
   Genes: Dpyd or MetaCyc_MGI_2139667_MONOMER
   KEGG R00978

2. 5,6-Dihydrouracil amidohydrolase, EC 3.5.2.2
   H2O + 5,6-dihydrouracil <-> H(+) + N-carbamoyl-beta-alaninate  (intracellular)
   Genes: Dpys or MetaCyc_MGI_1928679_MONOMER
   KEGG R02269

3. N-Carbamoyl-beta-alanine amidohydrolase, EC 3.5.1.6
   2 H(+) + H2O + N-carbamoyl-beta-alaninate <-> CO(2) + beta-alanine zwitterion + NH4(+)  (intracellular)
   Genes: Upb1 or MetaCyc_MGI_97522_MONOMER or MetaCyc_MGI_2143535_MONOMER
   KEGG R00905

4. Nalpha-(beta-alanyl)-L-histidine hydrolase, EC 3.4.13.18, 3.4.13.20, 3.4.13.3
   carnosine zwitterion + H2O <-> L-histidine zwitterion + beta-alanine zwitterion  (intracellular)
   Genes: Cndp2 or Cndp1
   KEGG R01166

5. L-histidine:beta-alanine ligase (AMP-forming), EC 6.3.2.11
   H(+) + diphosphate(3-) + AMP + carnosine zwitterion <-> L-histidine zwitterion + beta-alanine zwitterion + ATP  (intracellular)
   Genes: Carns1
   KEGG R01164

6. N(pai)-methyl-L-histidine:beta-alanine ligase (AMP-forming), EC 3.4.13.20, 6.3.2.11
   H(+) + diphosphate(3-) + AMP + anserine zwitterion <-> beta-alanine zwitterion + ATP + N(pros)-methyl-L-histidine  (intracellular)
   Genes: Carns1
   KEGG R03286

7. beta-Alanyl-N(pai)-methyl-L-histidine hydrolase, EC 3.4.13.20, 3.4.13.5
   H2O + anserine zwitterion <-> beta-alanine zwitterion + N(pros)-methyl-L-histidine  (intracellular)
   Genes: Cndp1
   KEGG R03288

8. beta-alanine:2-oxoglutarate aminotransferase, EC 2.6.1.19, 2.6.1.55
   3-oxopropanoate + L-glutamate <-> beta-alanine zwitterion + 2-oxoglutarate  (intracellular)
   Genes: Abat or MetaCyc_MGI_2443582_MONOMER
   KEGG R00908

9. L-arginine:beta-alanine ligase (AMP-forming), EC 6.3.2.11
   H(+) + diphosphate(3-) + AMP + beta-Alanyl-L-arginine <-> beta-alanine zwitterion + ATP + L-argininium(1+)  (intracellular)
   Genes: Carns1
   KEGG R00912

10. L-aspartate 1-carboxy-lyase (beta-alanine-forming), EC 4.1.1.11, 4.1.1.15
   H(+) + L-aspartate(1-) <-> CO(2) + beta-alanine zwitterion  (intracellular)
   Genes: Gad1 or Gad2
   KEGG R00489

11. 3-aminopropanal:NAD+ oxidoreductase, EC 1.2.1.-, 1.2.1.19, 1.2.1.3, 1.2.1.5, 1.2.1.8
   H2O + 3-ammoniopropanal + NAD(+) <-> 2 H(+) + NADH(2-) + beta-alanine zwitterion  (intracellular)
   Genes: Aldh7a1 or Aldh2 or Aldh3a2 or Aldh9a1 or Aldh1b1 or Aldh3a1 or Aldh1a3 or Aldh3b2 or Aldh3b1 or Aldh3b3
   KEGG R00904

12. L-lysine:beta-alanine ligase (AMP-forming), EC 6.3.2.11
   H(+) + diphosphate(3-) + AMP + beta-Alanyl-L-lysine <-> beta-alanine zwitterion + ATP + L-lysinium(1+)  (intracellular)
   Genes: Carns1
   KEGG R00910

13. L-Alanine:3-oxopropanoate aminotransferase, EC 2.6.1.18
   3-oxopropanoate + L-alanine zwitterion <-> beta-alanine zwitterion + pyruvate  (intracellular)
   Genes: Abat
   KEGG R00907

14. 4-aminobutanal:NAD+ 1-oxidoreductase, EC 1.2.1.-, 1.2.1.19, 1.2.1.3
   H2O + 4-ammoniobutanal + NAD(+) <-> 2 H(+) + NADH(2-) + 4-aminobutanoate  (intracellular)
   Genes: Aldh7a1 or Aldh2 or Aldh3a2 or Aldh9a1 or Aldh1b1
   KEGG R02549

15. 3-Oxopropanoate:NAD+ oxidoreductase (decarboxylating, CoA-acetylating), EC 1.2.1.-, 1.2.1.18, 1.2.1.27
   CoA + 3-oxopropanoate + NAD(+) <-> NADH(2-) + CO(2) + acetyl-CoA(4-)  (intracellular)
   Genes: Aldh6a1 or MetaCyc_MGI_1888689_MONOMER
   KEGG R00705

16. malonyl-CoA carboxy-lyase (acetyl-CoA-forming), EC 4.1.1.9
   H(+) + malonyl-CoA(5-) <-> CO(2) + acetyl-CoA(4-)  (intracellular)
   Genes: Mlycd
   KEGG R00233

17. 3-Oxopropanoate:NADP+ oxidoreductase (decarboxylating, CoA-acetylating), EC 1.2.1.-, 1.2.1.18
   CO(2) + acetyl-CoA(4-) + NADPH <-> CoA + 3-oxopropanoate + NADP(+)  (intracellular)
   Genes: Aldh6a1
   KEGG R00706

18. 5,6-Dihydrouracil:NAD+ oxidoreductase, EC 1.3.1.1
   H(+) + NADH(2-) + uracil <-> 5,6-dihydrouracil + NAD(+)  (intracellular)
   Genes: Dpyd
   KEGG R00977

19. primary-amine oxidase, EC 1.4.3.21, 1.4.3.22, 1.4.3.6
   H2O + propane-1,3-diamine + dioxygen <-> NH4(+) + hydrogen peroxide + 3-ammoniopropanal  (intracellular)
   Genes: Aoc3 or Aoc2 or MetaCyc_MGI_2668431_MONOMER or MetaCyc_MGI_1306797_MONOMER or MetaCyc_MGI_1923757_MONOMER
   KEGG R03139

20. S-adenosylmethioninamine:spermidine 3-aminopropyltransferase, EC 2.5.1.16, 2.5.1.22
   H(+) + 5'-S-methyl-5'-thioadenosine + spermine(4+) <-> spermidine(3+) + S-adenosylmethioninaminium  (intracellular)
   Genes: Sms or Sms-ps or Srm or MetaCyc_MGI_109490_MONOMER
   KEGG R02869

21. Propanoyl-CoA:(acceptor) 2,3-oxidoreductase, EC 1.3.8.7, 1.3.99.3
   H(+) + propionyl-CoA(4-) + FAD <-> H(+) + FADH2 + acryloyl-CoA(4-)  (intracellular)
   Genes: Acadm
   KEGG R00924

22. 3-Hydroxypropionyl-CoA hydro-lyase, EC 4.2.1.116, 4.2.1.17
   H2O + acryloyl-CoA(4-) <-> 3-hydroxypropanoyl-CoA(4-)  (intracellular)
   Genes: Ehhadh or Echs1 or Hadha or MetaCyc_MGI_1277964_MONOMER or MetaCyc_MGI_2136460_MONOMER
   KEGG R03045

23. R03158, EC 3.1.2.4
   H(+) + CoA + 3-hydroxypropanoate <-> 3-hydroxypropanoyl-CoA(4-) + H2O  (intracellular)
   Genes: Hibch or MetaCyc_MGI_1923792_MONOMER
   KEGG R03158